Fatty acid synthesis in Klebsiella pneumoniae subsp pneumoniae KPNIH18
Subsystem of AGORA2 Klebsiella pneumoniae subsp pneumoniae KPNIH18, a genome-scale metabolic model of Klebsiella pneumoniae subsp pneumoniae KPNIH18, version 2.01. It holds 137 reactions and 22 genes.
Reactions are grouped by the subsystem they have in other AGORA2 strains.

- FAD + Hexanoyl-CoA (n-C6:0CoA) <-> FADH2 + trans-Hex-2-enoyl-CoA in the cytoplasm. acyl-CoA dehydrogenase (hexanoyl-CoA) (EC 1.3.99.3), encoded by KPNIH18_RS22260 or WP_004151338.1 or KPNIH18_RS22250.
- FAD + Octanoyl-CoA (n-C8:0CoA) <-> FADH2 + trans-Oct-2-enoyl-CoA in the cytoplasm. acyl-CoA dehydrogenase (octanoyl-CoA) (EC 1.3.3.6, 1.3.8.7, 1.3.8.8), encoded by WP_004151338.1 or KPNIH18_RS22260 or KPNIH18_RS22250.
- (S)-3-Hydroxyoctanoyl-CoA <-> H2O + trans-Oct-2-enoyl-CoA in the cytoplasm. 3-hydroxyacyl-CoA dehydratase (3-hydroxyoctanoyl-CoA) (EC 4.2.1.17), encoded by KPNIH18_RS26685 or KPNIH18_RS05695. MetaNetX MNXR1867.
- Decanoyl-CoA (n-C10:0CoA) + FAD <-> trans-Dec-2-enoyl-CoA + FADH2 in the cytoplasm. acyl-CoA dehydrogenase (decanoyl-CoA) (EC 1.3.99.3), encoded by KPNIH18_RS22250 or KPNIH18_RS22260 or WP_004151338.1.
- (S)-3-Hydroxydecanoyl-CoA <-> trans-Dec-2-enoyl-CoA + H2O in the cytoplasm. 3-hydroxyacyl-CoA dehydratase (3-hydroxydecanoyl-CoA) (EC 4.2.1.17), encoded by KPNIH18_RS26685 or KPNIH18_RS05695. MetaNetX MNXR1868.
- Dodecanoyl-CoA (n-C12:0CoA) + FAD <-> trans-Dodec-2-enoyl-CoA + FADH2 in the cytoplasm. acyl-CoA dehydrogenase (dodecanoyl-CoA) (EC 1.3.3.6, 1.3.8.7, 1.3.8.8), encoded by KPNIH18_RS22260 or WP_004151338.1 or KPNIH18_RS22250.
- (S)-3-Hydroxydodecanoyl-CoA <-> trans-Dodec-2-enoyl-CoA + H2O in the cytoplasm. 3-hydroxyacyl-CoA dehydratase (3-hydroxydodecanoyl-CoA) (EC 4.2.1.17), encoded by KPNIH18_RS05695 or KPNIH18_RS26685. MetaNetX MNXR1869.
- 10-methyl-trans-undec-2-enoyl-ACP + H+ + NADH -> 10-methyl-undecanoyl-ACP + NAD+ in the cytoplasm. 10-methyl-trans-undec-2-enoyl-ACPNAD+ oxidoreductase (A-specific) (EC 1.3.1.9), encoded by KPNIH18_RS09615. MetaNetX MNXR27722.
- 10-methyl-undecanoyl-ACP + H+ + Malonyl-[acyl-carrier protein] -> 12-methyl-3-oxo-tridecanoyl-ACP + acyl carrier protein + CO2 in the cytoplasm. 10-methyl-undecanoyl-ACPmalonyl-[acyl-carrier-protein] C-acyltransferase (decarboxylating) (EC 2.3.1.41), encoded by KPNIH18_RS11400 and (KPNIH18_RS07985 or KPNIH18_RS11380). MetaNetX MNXR47572.
- 12-methyl-3-oxo-tridecanoyl-ACP + H+ + NADPH <-> 12-methyl-3-hydroxy-tridecanoyl-ACP + NADP+ in the cytoplasm. 12-methyl-3-oxo-tridecanoyl-ACPNADP+ oxidoreductase (EC 1.1.1.100), encoded by KPNIH18_RS06485 or KPNIH18_RS08870 or KPNIH18_RS19460 or KPNIH18_RS15095 or KPNIH18_RS11390. MetaNetX MNXR27700.
- acyl carrier protein + CO2 + H2O + Myristoyl-ACP (n-C14:0ACP) + 2 NADP+ -> Dodecanoyl-ACP (n-C12:0ACP) + 3 H+ + Malonyl-[acyl-carrier protein] + 2 NADPH in the cytoplasm. Fatty-acyl-ACP synthase (n-C14:0ACP), reversed, no gene assigned. MetaNetX MNXR55397.
- Dodecanoyl-ACP (n-C12:0ACP) + H+ + Malonyl-[acyl-carrier protein] -> 3-Oxotetradecanoyl-[acyl-carrier protein] + acyl carrier protein + CO2 in the cytoplasm. 3-oxoacyl-[acyl-carrier-protein] synthase (n-C14:0) (EC 2.3.1.41), encoded by ((KPNIH18_RS07985 or KPNIH18_RS11380) and KPNIH18_RS11400) or KPNIH18_RS26735. MetaNetX MNXR81382.
- 3-Oxotetradecanoyl-[acyl-carrier protein] + H+ + NADPH <-> (R)-3-Hydroxytetradecanoyl-[acyl-carrier protein] + NADP+ in the cytoplasm. 3-oxoacyl-[acyl-carrier-protein] reductase (n-C14:0) (EC 1.1.1.100), encoded by KPNIH18_RS06485 or KPNIH18_RS15095 or KPNIH18_RS11390 or KPNIH18_RS19460 or KPNIH18_RS08870. MetaNetX MNXR68185.
- (R)-3-Hydroxytetradecanoyl-[acyl-carrier protein] -> H2O + trans-Tetradec-2-enoyl-[acyl-carrier protein] in the cytoplasm. 3-hydroxyacyl-[acyl-carrier-protein] dehydratase (n-C14:0) (EC 4.2.1.59), no gene assigned. MetaNetX MNXR68170.
- H+ + NADH + trans-Tetradec-2-enoyl-[acyl-carrier protein] -> Myristoyl-ACP (n-C14:0ACP) + NAD+ in the cytoplasm. enoyl-[acyl-carrier-protein] reductase (NADH) (n-C14:0) (EC 1.3.1.9), encoded by KPNIH18_RS09615. MetaNetX MNXR68773.
- H+ + Malonyl-[acyl-carrier protein] + Myristoyl-ACP (n-C14:0ACP) -> 3-Oxohexadecanoyl-[acyl-carrier protein] + acyl carrier protein + CO2 in the cytoplasm. 3-oxoacyl-[acyl-carrier-protein] synthase (n-C16:0) (EC 2.3.1.41), encoded by (KPNIH18_RS11400 and (KPNIH18_RS11380 or KPNIH18_RS07985)) or KPNIH18_RS26735. MetaNetX MNXR81383.
- 3-Oxohexadecanoyl-[acyl-carrier protein] + H+ + NADPH <-> R-3-hydroxypalmitoyl-[acyl-carrier protein] + NADP+ in the cytoplasm. 3-oxoacyl-[acyl-carrier-protein] reductase (n-C16:0) (EC 1.1.1.100), encoded by KPNIH18_RS11390 or KPNIH18_RS15095 or KPNIH18_RS19460 or KPNIH18_RS08870 or KPNIH18_RS06485. MetaNetX MNXR68186.
- H+ + Malonyl-[acyl-carrier protein] + Octanoyl-ACP (n-C8:0ACP) -> 3-Oxodecanoyl-[acyl-carrier protein] + acyl carrier protein + CO2 in the cytoplasm. 3-oxoacyl-[acyl-carrier-protein] synthase (n-C10:0) (EC 2.3.1.41), encoded by ((KPNIH18_RS11380 or KPNIH18_RS07985) and KPNIH18_RS11400) or KPNIH18_RS26735. MetaNetX MNXR81380.
- 3-Oxodecanoyl-[acyl-carrier protein] + H+ + NADPH <-> (R)-3-Hydroxydecanoyl-[acyl-carrier protein] + NADP+ in the cytoplasm. 3-oxoacyl-[acyl-carrier-protein] reductase (n-C10:0) (EC 1.1.1.100), encoded by KPNIH18_RS11390 or KPNIH18_RS15095 or KPNIH18_RS19460 or KPNIH18_RS08870 or KPNIH18_RS06485. MetaNetX MNXR68183.
- (R)-3-Hydroxydecanoyl-[acyl-carrier protein] -> H2O + trans-Dec-2-enoyl-[acyl-carrier protein] in the cytoplasm. 3-hydroxyacyl-[acyl-carrier-protein] dehydratase (n-C10:0) (EC 4.2.1.59), no gene assigned. MetaNetX MNXR68167.
- H+ + NADH + trans-Dec-2-enoyl-[acyl-carrier protein] -> Decanoyl-ACP (n-C10:0ACP) + NAD+ in the cytoplasm. enoyl-[acyl-carrier-protein] reductase (NADH) (n-C10:0) (EC 1.3.1.9), encoded by KPNIH18_RS09615. MetaNetX MNXR68768.
- Decanoyl-ACP (n-C10:0ACP) + H+ + Malonyl-[acyl-carrier protein] -> 3-Oxododecanoyl-[acyl-carrier protein] + acyl carrier protein + CO2 in the cytoplasm. 3-oxoacyl-[acyl-carrier-protein] synthase (n-C12:0) (EC 2.3.1.41), encoded by ((KPNIH18_RS07985 or KPNIH18_RS11380) and KPNIH18_RS11400) or KPNIH18_RS26735. MetaNetX MNXR81381.
- 3-Oxododecanoyl-[acyl-carrier protein] + H+ + NADPH <-> (R)-3-Hydroxydodecanoyl-[acyl-carrier protein] + NADP+ in the cytoplasm. 3-oxoacyl-[acyl-carrier-protein] reductase (n-C12:0) (EC 1.1.1.100), encoded by KPNIH18_RS06485 or KPNIH18_RS15095 or KPNIH18_RS11390 or KPNIH18_RS08870 or KPNIH18_RS19460. MetaNetX MNXR68184.
- (R)-3-Hydroxydodecanoyl-[acyl-carrier protein] -> H2O + trans-Dodec-2-enoyl-[acyl-carrier protein] in the cytoplasm. 3-hydroxyacyl-[acyl-carrier-protein] dehydratase (n-C12:0) (EC 4.2.1.59), no gene assigned. MetaNetX MNXR68168.
- H+ + NADH + trans-Dodec-2-enoyl-[acyl-carrier protein] -> Dodecanoyl-ACP (n-C12:0ACP) + NAD+ in the cytoplasm. enoyl-[acyl-carrier-protein] reductase (NADH) (n-C12:0) (EC 1.3.1.9), encoded by KPNIH18_RS09615. MetaNetX MNXR68770.
- 10-methyl-dodecanoyl-ACP + H+ + Malonyl-[acyl-carrier protein] -> 12-methyl-3-oxo-tetra-decanoyl-ACP + acyl carrier protein + CO2 in the cytoplasm. 10-methyl-dodecanoyl-ACPmalonyl-[acyl-carrier-protein] C-acyltransferase (decarboxylating) (EC 2.3.1.41), encoded by (KPNIH18_RS11380 or KPNIH18_RS07985) and KPNIH18_RS11400. MetaNetX MNXR47558.
- 12-methyl-3-oxo-tetra-decanoyl-ACP + H+ + NADPH <-> 12-methyl-3-hydroxy-tetra-decanoyl-ACP + NADP+ in the cytoplasm. 12-methyl-3-oxo-tetra-decanoyl-ACPNADP+ oxidoreductase (EC 1.1.1.100), encoded by KPNIH18_RS19460 or KPNIH18_RS08870 or KPNIH18_RS15095 or KPNIH18_RS11390 or KPNIH18_RS06485. MetaNetX MNXR27650.
- 12-methyl-3-hydroxy-tetra-decanoyl-ACP -> 12-methyl-trans-tetra-dec-2-enoyl-ACP + H2O in the cytoplasm. 12-methyl-3-hydroxy-tetra-decanoyl-ACP hydro-lyase (EC 4.2.1.59), no gene assigned. MetaNetX MNXR27651.
- 12-methyl-trans-tetra-dec-2-enoyl-ACP + H+ + NADH -> 12-methyl-tetra-decanoyl-ACP + NAD+ in the cytoplasm. 12-methyl-trans-tetra-dec-2-enoyl-ACPNAD+ oxidoreductase (A-specific) (EC 1.3.1.9), encoded by KPNIH18_RS09615. MetaNetX MNXR27711.
- 12-methyl-tetra-decanoyl-ACP + H+ + Malonyl-[acyl-carrier protein] -> 14-methyl-3-oxo-hexa-decanoyl-ACP + acyl carrier protein + CO2 in the cytoplasm. 12-methyl-tetra-decanoyl-ACPmalonyl-[acyl-carrier-protein] C-acyltransferase (decarboxylating) (EC 2.3.1.41), encoded by (KPNIH18_RS11380 or KPNIH18_RS07985) and KPNIH18_RS11400. MetaNetX MNXR47559.
- 14-methyl-3-oxo-hexa-decanoyl-ACP + H+ + NADPH <-> 14-methyl-3-hydroxy-hexa-decanoyl-ACP + NADP+ in the cytoplasm. 14-methyl-3-oxo-hexa-decanoyl-ACPNADP+ oxidoreductase (EC 1.1.1.100), encoded by KPNIH18_RS15095 or KPNIH18_RS11390 or KPNIH18_RS19460 or KPNIH18_RS08870 or KPNIH18_RS06485. MetaNetX MNXR27654.
- 14-methyl-3-hydroxy-hexa-decanoyl-ACP -> 14-methyl-trans-hexa-dec-2-enoyl-ACP + H2O in the cytoplasm. 14-methyl-3-hydroxy-hexa-decanoyl-ACP hydro-lyase (EC 4.2.1.59), no gene assigned. MetaNetX MNXR27655.
- 14-methyl-trans-hexa-dec-2-enoyl-ACP + H+ + NADH -> 14-methyl-hexa-decanoyl-ACP + NAD+ in the cytoplasm. 14-methyl-trans-hexa-dec-2-enoyl-ACPNAD+ oxidoreductase (A-specific) (EC 1.3.1.9), encoded by KPNIH18_RS09615. MetaNetX MNXR27712.
- 11-methyl-dodecanoyl-ACP + H+ + Malonyl-[acyl-carrier protein] -> 13-methyl-3-oxo-tetra-decanoyl-ACP + acyl carrier protein + CO2 in the cytoplasm. 11-methyl-dodecanoyl-ACPmalonyl-[acyl-carrier-protein] C-acyltransferase (decarboxylating) (EC 2.3.1.41), encoded by KPNIH18_RS11400 and (KPNIH18_RS07985 or KPNIH18_RS11380). MetaNetX MNXR47565.
- 13-methyl-3-oxo-tetra-decanoyl-ACP + H+ + NADPH <-> 13-methyl-3-hydroxy-tetra-decanoyl-ACP + NADP+ in the cytoplasm. 13-methyl-3-oxo-tetra-decanoyl-ACPNADP+ oxidoreductase (EC 1.1.1.100), encoded by KPNIH18_RS06485 or KPNIH18_RS15095 or KPNIH18_RS11390 or KPNIH18_RS08870 or KPNIH18_RS19460. MetaNetX MNXR27675.
- 13-methyl-3-hydroxy-tetra-decanoyl-ACP -> 13-methyl-trans-tetra-dec-2-enoyl-ACP + H2O in the cytoplasm. 13-methyl-3-hydroxy-tetra-decanoyl-ACP hydro-lyase (EC 4.2.1.59), no gene assigned. MetaNetX MNXR27676.
- 13-methyl-trans-tetra-dec-2-enoyl-ACP + H+ + NADH -> 13-methyl-tetra-decanoyl-ACP + NAD+ in the cytoplasm. 13-methyl-trans-tetra-dec-2-enoyl-ACPNAD+ oxidoreductase (A-specific) (EC 1.3.1.9), encoded by KPNIH18_RS09615. MetaNetX MNXR27717.
- 13-methyl-tetra-decanoyl-ACP + H+ + Malonyl-[acyl-carrier protein] -> 15-methyl-3-oxo-hexa-decanoyl-ACP + acyl carrier protein + CO2 in the cytoplasm. 13-methyl-tetra-decanoyl-ACPmalonyl-[acyl-carrier-protein] C-acyltransferase (decarboxylating) (EC 2.3.1.41), encoded by KPNIH18_RS11400 and (KPNIH18_RS11380 or KPNIH18_RS07985). MetaNetX MNXR47566.
- 15-methyl-3-oxo-hexa-decanoyl-ACP + H+ + NADPH <-> 15-methyl-3-hydroxy-hexa-decanoyl-ACP + NADP+ in the cytoplasm. 15-methyl-3-oxo-hexa-decanoyl-ACPNADP+ oxidoreductase (EC 1.1.1.100), encoded by KPNIH18_RS06485 or KPNIH18_RS08870 or KPNIH18_RS19460 or KPNIH18_RS11390 or KPNIH18_RS15095. MetaNetX MNXR27679.
- 15-methyl-3-hydroxy-hexa-decanoyl-ACP -> 15-methyl-trans-hexa-dec-2-enoyl-ACP + H2O in the cytoplasm. 15-methyl-3-hydroxy-hexa-decanoyl-ACP hydro-lyase (EC 4.2.1.59), no gene assigned. MetaNetX MNXR27680.
- 15-methyl-trans-hexa-dec-2-enoyl-ACP + H+ + NADH -> 15-methyl-hexa-decanoyl-ACP + NAD+ in the cytoplasm. 15-methyl-trans-hexa-dec-2-enoyl-ACPNAD+ oxidoreductase (A-specific) (EC 1.3.1.9), encoded by KPNIH18_RS09615. MetaNetX MNXR27718.
- 12-methyl-tridecanoyl-ACP + H+ + Malonyl-[acyl-carrier protein] -> 14-methyl-3-oxo-pentadecanoyl-ACP + acyl carrier protein + CO2 in the cytoplasm. 12-methyl-tridecanoyl-ACPmalonyl-[acyl-carrier-protein] C-acyltransferase (decarboxylating) (EC 2.3.1.41), encoded by (KPNIH18_RS11380 or KPNIH18_RS07985) and KPNIH18_RS11400. MetaNetX MNXR47573.
- 14-methyl-3-oxo-pentadecanoyl-ACP + H+ + NADPH <-> 14-methyl-3-hydroxy-pentadecanoyl-ACP + NADP+ in the cytoplasm. 14-methyl-3-oxo-pentadecanoyl-ACPNADP+ oxidoreductase (EC 1.1.1.100), encoded by KPNIH18_RS08870 or KPNIH18_RS19460 or KPNIH18_RS11390 or KPNIH18_RS15095 or KPNIH18_RS06485. MetaNetX MNXR27704.
- H+ + Malonyl-[acyl-carrier protein] + Palmitoyl-ACP (n-C16:0ACP) -> 3-Oxooctadecanoyl-[acyl-carrier protein] + acyl carrier protein + CO2 in the cytoplasm. 3-oxoacyl-[acyl-carrier-protein] synthase (n-C18:0) (EC 2.3.1.41), encoded by (KPNIH18_RS11380 or KPNIH18_RS07985) and KPNIH18_RS11400. MetaNetX MNXR79893.
- 3-Oxooctadecanoyl-[acyl-carrier protein] + H+ + NADPH <-> (R)-3-Hydroxyoctadecanoyl-[acyl-carrier protein] + NADP+ in the cytoplasm. 3-oxoacyl-[acyl-carrier-protein] reductase (n-C18:0) (EC 1.1.1.100), encoded by KPNIH18_RS11390 or KPNIH18_RS15095 or KPNIH18_RS08870 or KPNIH18_RS19460 or KPNIH18_RS06485. MetaNetX MNXR27735.
- (R)-3-Hydroxyoctadecanoyl-[acyl-carrier protein] -> H2O + trans-octadec-2-enoyl-[acyl-carrier protein] in the cytoplasm. 3-hydroxyacyl-[acyl-carrier-protein] dehydratase (n-C18:0) (EC 4.2.1.59), no gene assigned. MetaNetX MNXR27736.
- H+ + NADH + trans-octadec-2-enoyl-[acyl-carrier protein] -> NAD+ + Octadecanoyl-ACP (n-C18:0ACP) in the cytoplasm. enoyl-[acyl-carrier-protein] reductase (NADH) (n-C18:0) (EC 1.3.1.9), encoded by KPNIH18_RS09615. MetaNetX MNXR27738.
- 2-methylpropionyl-ACP,isobutyryl-ACP + H+ + Malonyl-[acyl-carrier protein] -> 4-methyl-3-oxo-pentanoyl-ACP + acyl carrier protein + CO2 in the cytoplasm. 2-methylpropionyl-ACPmalonyl-[acyl-carrier-protein] C-acyltransferase (decarboxylating) (EC 2.3.1.41), encoded by (KPNIH18_RS11380 or KPNIH18_RS07985) and KPNIH18_RS11400. MetaNetX MNXR47568.
- 4-methyl-3-oxo-pentanoyl-ACP + H+ + NADPH <-> 4-methyl-3-hydroxy-pentanoyl-ACP + NADP+ in the cytoplasm. 4-methyl-3-oxo-pentanoyl-ACPNADP+ oxidoreductase (EC 1.1.1.100), encoded by KPNIH18_RS19460 or KPNIH18_RS08870 or KPNIH18_RS11390 or KPNIH18_RS15095 or KPNIH18_RS06485. MetaNetX MNXR27684.
- 3-methylbutanoyl-ACP,isovaleryl-ACP + H+ + Malonyl-[acyl-carrier protein] -> 5-methyl-3-oxo-hexanoyl-ACP + acyl carrier protein + CO2 in the cytoplasm. 3-methylbutanoyl-ACPmalonyl-[acyl-carrier-protein] C-acyltransferase (decarboxylating) (EC 2.3.1.41), encoded by KPNIH18_RS11400 and (KPNIH18_RS11380 or KPNIH18_RS07985). MetaNetX MNXR47561.
- 5-methyl-3-oxo-hexanoyl-ACP + H+ + NADPH <-> 5-methyl-3-hydroxy-hexanoyl-ACP + NADP+ in the cytoplasm. 5-methyl-3-oxo-hexanoyl-ACPNADP+ oxidoreductase (EC 1.1.1.100), encoded by KPNIH18_RS06485 or KPNIH18_RS08870 or KPNIH18_RS19460 or KPNIH18_RS11390 or KPNIH18_RS15095. MetaNetX MNXR27659.
- 5-methyl-3-hydroxy-hexanoyl-ACP -> 5-methyl-trans-hex-2-enoyl-ACP + H2O in the cytoplasm. 5-methyl-3-hydroxy-hexanoyl-ACP hydro-lyase (EC 4.2.1.59), no gene assigned. MetaNetX MNXR27660.
- 5-methyl-trans-hex-2-enoyl-ACP + H+ + NADH -> 5-methyl-hexanoyl-ACP + NAD+ in the cytoplasm. 5-methyl-trans-hex-2-enoyl-ACPNAD+ oxidoreductase (A-specific) (EC 1.3.1.9), encoded by KPNIH18_RS09615. MetaNetX MNXR27713.
- 5-methyl-hexanoyl-ACP + H+ + Malonyl-[acyl-carrier protein] -> 7-methyl-3-oxo-octanoyl-ACP + acyl carrier protein + CO2 in the cytoplasm. 5-methyl-hexanoyl-ACPmalonyl-[acyl-carrier-protein] C-acyltransferase (decarboxylating) (EC 2.3.1.41), encoded by (KPNIH18_RS07985 or KPNIH18_RS11380) and KPNIH18_RS11400. MetaNetX MNXR47562.
- 7-methyl-3-oxo-octanoyl-ACP + H+ + NADPH <-> 7-methyl-3-hydroxy-octanoyl-ACP + NADP+ in the cytoplasm. 7-methyl-3-oxo-octanoyl-ACPNADP+ oxidoreductase (EC 1.1.1.100), encoded by KPNIH18_RS19460 or KPNIH18_RS08870 or KPNIH18_RS11390 or KPNIH18_RS15095 or KPNIH18_RS06485. MetaNetX MNXR27663.
- 7-methyl-3-hydroxy-octanoyl-ACP -> 7-methyl-trans-oct-2-enoyl-ACP + H2O in the cytoplasm. 7-methyl-3-hydroxy-octanoyl-ACP hydro-lyase (EC 4.2.1.59), no gene assigned. MetaNetX MNXR27664.
- 7-methyl-trans-oct-2-enoyl-ACP + H+ + NADH -> 7-methyl-octanoyl-ACP + NAD+ in the cytoplasm. 7-methyl-trans-oct-2-enoyl-ACPNAD+ oxidoreductase (A-specific) (EC 1.3.1.9), encoded by KPNIH18_RS09615. MetaNetX MNXR27714.
- 7-methyl-octanoyl-ACP + H+ + Malonyl-[acyl-carrier protein] -> 9-methyl-3-oxo-decanoyl-ACP + acyl carrier protein + CO2 in the cytoplasm. 7-methyl-octanoyl-ACPmalonyl-[acyl-carrier-protein] C-acyltransferase (decarboxylating) (EC 2.3.1.41), encoded by (KPNIH18_RS11380 or KPNIH18_RS07985) and KPNIH18_RS11400. MetaNetX MNXR47563.
- 9-methyl-3-oxo-decanoyl-ACP + H+ + NADPH <-> 9-methyl-3-hydroxy-decanoyl-ACP + NADP+ in the cytoplasm. 9-methyl-3-oxo-decanoyl-ACPNADP+ oxidoreductase (EC 1.1.1.100), encoded by KPNIH18_RS06485 or KPNIH18_RS08870 or KPNIH18_RS19460 or KPNIH18_RS15095 or KPNIH18_RS11390. MetaNetX MNXR27667.
- 9-methyl-3-hydroxy-decanoyl-ACP -> 9-methyl-trans-dec-2-enoyl-ACP + H2O in the cytoplasm. 9-methyl-3-hydroxy-decanoyl-ACP hydro-lyase (EC 4.2.1.59), no gene assigned. MetaNetX MNXR27668.
- 9-methyl-trans-dec-2-enoyl-ACP + H+ + NADH -> 9-methyl-decanoyl-ACP + NAD+ in the cytoplasm. 9-methyl-trans-dec-2-enoyl-ACPNAD+ oxidoreductase (A-specific) (EC 1.3.1.9), encoded by KPNIH18_RS09615. MetaNetX MNXR27715.
- 9-methyl-decanoyl-ACP + H+ + Malonyl-[acyl-carrier protein] -> 11-methyl-3-oxo-dodecanoyl-ACP + acyl carrier protein + CO2 in the cytoplasm. 9-methyl-decanoyl-ACPmalonyl-[acyl-carrier-protein] C-acyltransferase (decarboxylating) (EC 2.3.1.41), encoded by KPNIH18_RS11400 and (KPNIH18_RS11380 or KPNIH18_RS07985). MetaNetX MNXR47564.
- 11-methyl-3-oxo-dodecanoyl-ACP + H+ + NADPH <-> 11-methyl-3-hydroxy-dodecanoyl-ACP + NADP+ in the cytoplasm. 11-methyl-3-oxo-dodecanoyl-ACPNADP+ oxidoreductase (EC 1.1.1.100), encoded by KPNIH18_RS19460 or KPNIH18_RS08870 or KPNIH18_RS15095 or KPNIH18_RS11390 or KPNIH18_RS06485. MetaNetX MNXR27671.
- 11-methyl-3-hydroxy-dodecanoyl-ACP -> 11-methyl-trans-dodec-2-enoyl-ACP + H2O in the cytoplasm. 11-methyl-3-hydroxy-dodecanoyl-ACP hydro-lyase (EC 4.2.1.59), no gene assigned. MetaNetX MNXR27672.
- 11-methyl-trans-dodec-2-enoyl-ACP + H+ + NADH -> 11-methyl-dodecanoyl-ACP + NAD+ in the cytoplasm. 11-methyl-trans-dodec-2-enoyl-ACPNAD+ oxidoreductase (A-specific) (EC 1.3.1.9), encoded by KPNIH18_RS09615. MetaNetX MNXR27716.
- 2-methylbutanoyl-ACP,2-methylbutyryl-ACP + H+ + Malonyl-[acyl-carrier protein] -> 4-methyl-3-oxo-hexanoyl-ACP + acyl carrier protein + CO2 in the cytoplasm. 4-methyl-3-oxo-hexanoyl-ACPmalonyl-[acyl-carrier-protein] C-acyltransferase (decarboxylating) (EC 2.3.1.41), encoded by KPNIH18_RS11400 and (KPNIH18_RS11380 or KPNIH18_RS07985). MetaNetX MNXR47554.
- 4-methyl-3-oxo-hexanoyl-ACP + H+ + NADPH <-> 4-methyl-3-hydroxy-hexanoyl-ACP + NADP+ in the cytoplasm. 4-methyl-3-oxo-hexanoyl-ACPNADP+ oxidoreductase (EC 1.1.1.100), encoded by KPNIH18_RS08870 or KPNIH18_RS19460 or KPNIH18_RS11390 or KPNIH18_RS15095 or KPNIH18_RS06485. MetaNetX MNXR27634.
- 4-methyl-3-hydroxy-hexanoyl-ACP -> 4-methyl-trans-hex-2-enoyl-ACP + H2O in the cytoplasm. 4-methyl-3-hydroxy-hexanoyl-ACP hydro-lyase (EC 4.2.1.59), no gene assigned. MetaNetX MNXR27635.
- 4-methyl-trans-hex-2-enoyl-ACP + H+ + NADH -> 4-methyl-hexanoyl-ACP + NAD+ in the cytoplasm. 4-methyl-trans-hex-2-enoyl-ACPNAD+ oxidoreductase (A-specific) (EC 1.3.1.9), encoded by KPNIH18_RS09615. MetaNetX MNXR27707.
- 4-methyl-hexanoyl-ACP + H+ + Malonyl-[acyl-carrier protein] -> 6-methyl-3-oxo-octanoyl-ACP + acyl carrier protein + CO2 in the cytoplasm. 4-methyl-hexanoyl-ACPmalonyl-[acyl-carrier-protein] C-acyltransferase (decarboxylating) (EC 2.3.1.41), encoded by KPNIH18_RS11400 and (KPNIH18_RS11380 or KPNIH18_RS07985). MetaNetX MNXR47555.
- 6-methyl-3-oxo-octanoyl-ACP + H+ + NADPH <-> 6-methyl-3-hydroxy-octanoyl-ACP + NADP+ in the cytoplasm. 6-methyl-3-oxo-octanoyl-ACPNADP+ oxidoreductase (EC 1.1.1.100), encoded by KPNIH18_RS11390 or KPNIH18_RS15095 or KPNIH18_RS19460 or KPNIH18_RS08870 or KPNIH18_RS06485. MetaNetX MNXR27638.
- 6-methyl-3-hydroxy-octanoyl-ACP -> 6-methyl-trans-oct-2-enoyl-ACP + H2O in the cytoplasm. 6-methyl-3-hydroxy-octanoyl-ACP hydro-lyase (EC 4.2.1.59), no gene assigned. MetaNetX MNXR27639.
- 6-methyl-trans-oct-2-enoyl-ACP + H+ + NADH -> 6-methyl-octanoyl-ACP + NAD+ in the cytoplasm. 6-methyl-trans-oct-2-enoyl-ACPNAD+ oxidoreductase (A-specific) (EC 1.3.1.9), encoded by KPNIH18_RS09615. MetaNetX MNXR27708.
- 6-methyl-octanoyl-ACP + H+ + Malonyl-[acyl-carrier protein] -> 8-methyl-3-oxo-decanoyl-ACP + acyl carrier protein + CO2 in the cytoplasm. 6-methyl-octanoyl-ACPmalonyl-[acyl-carrier-protein] C-acyltransferase (decarboxylating) (EC 2.3.1.41), encoded by (KPNIH18_RS07985 or KPNIH18_RS11380) and KPNIH18_RS11400. MetaNetX MNXR47556.
- 8-methyl-3-oxo-decanoyl-ACP + H+ + NADPH <-> 8-methyl-3-hydroxy-decanoyl-ACP + NADP+ in the cytoplasm. 8-methyl-3-oxo-decanoyl-ACPNADP+ oxidoreductase (EC 1.1.1.100), encoded by KPNIH18_RS15095 or KPNIH18_RS11390 or KPNIH18_RS08870 or KPNIH18_RS19460 or KPNIH18_RS06485. MetaNetX MNXR27642.
- 8-methyl-3-hydroxy-decanoyl-ACP -> 8-methyl-trans-dec-2-enoyl-ACP + H2O in the cytoplasm. 8-methyl-3-hydroxy-decanoyl-ACP hydro-lyase (EC 4.2.1.59), no gene assigned. MetaNetX MNXR27643.
- 8-methyl-trans-dec-2-enoyl-ACP + H+ + NADH -> 8-methyl-decanoyl-ACP + NAD+ in the cytoplasm. 8-methyl-trans-dec-2-enoyl-ACPNAD+ oxidoreductase (A-specific) (EC 1.3.1.9), encoded by KPNIH18_RS09615. MetaNetX MNXR27709.
- 8-methyl-decanoyl-ACP + H+ + Malonyl-[acyl-carrier protein] -> 10-methyl-3-oxo-dodecanoyl-ACP + acyl carrier protein + CO2 in the cytoplasm. 8-methyl-decanoyl-ACPmalonyl-[acyl-carrier-protein] C-acyltransferase (decarboxylating) (EC 2.3.1.41), encoded by KPNIH18_RS11400 and (KPNIH18_RS11380 or KPNIH18_RS07985). MetaNetX MNXR47557.
- 10-methyl-3-oxo-dodecanoyl-ACP + H+ + NADPH <-> 10-methyl-3-hydroxy-dodecanoyl-ACP + NADP+ in the cytoplasm. 10-methyl-3-oxo-dodecanoyl-ACPNADP+ oxidoreductase (EC 1.1.1.100), encoded by KPNIH18_RS19460 or KPNIH18_RS08870 or KPNIH18_RS15095 or KPNIH18_RS11390 or KPNIH18_RS06485. MetaNetX MNXR27646.
- 10-methyl-3-hydroxy-dodecanoyl-ACP -> 10-methyl-trans-dodec-2-enoyl-ACP + H2O in the cytoplasm. 10-methyl-3-hydroxy-dodecanoyl-ACP hydro-lyase (EC 4.2.1.59), no gene assigned. MetaNetX MNXR27647.
- 10-methyl-trans-dodec-2-enoyl-ACP + H+ + NADH -> 10-methyl-dodecanoyl-ACP + NAD+ in the cytoplasm. 10-methyl-trans-dodec-2-enoyl-ACPNAD+ oxidoreductase (A-specific) (EC 1.3.1.9), encoded by KPNIH18_RS09615. MetaNetX MNXR27710.
- 4-methyl-pentanoyl-ACP + H+ + Malonyl-[acyl-carrier protein] -> 6-methyl-3-oxo-heptanoyl-ACP + acyl carrier protein + CO2 in the cytoplasm. 4-methyl-pentanoyl-ACPmalonyl-[acyl-carrier-protein] C-acyltransferase (decarboxylating) (EC 2.3.1.41), encoded by (KPNIH18_RS11380 or KPNIH18_RS07985) and KPNIH18_RS11400. MetaNetX MNXR47569.
- 6-methyl-3-oxo-heptanoyl-ACP + H+ + NADPH <-> 6-methyl-3-hydroxy-heptanoyl-ACP + NADP+ in the cytoplasm. 6-methyl-3-oxo-heptanoyl-ACPNADP+ oxidoreductase (EC 1.1.1.100), encoded by KPNIH18_RS08870 or KPNIH18_RS19460 or KPNIH18_RS15095 or KPNIH18_RS11390 or KPNIH18_RS06485. MetaNetX MNXR27688.
- Butyryl-ACP (n-C4:0ACP) + H+ + Malonyl-[acyl-carrier protein] -> 3-Oxohexanoyl-[acyl-carrier protein] + acyl carrier protein + CO2 in the cytoplasm. 3-oxoacyl-[acyl-carrier-protein] synthase (n-C6:0) (EC 2.3.1.41), encoded by ((KPNIH18_RS07985 or KPNIH18_RS11380) and KPNIH18_RS11400) or KPNIH18_RS26735. MetaNetX MNXR81385.
- 3-Oxohexanoyl-[acyl-carrier protein] + H+ + NADPH <-> (R)-3-Hydroxyhexanoyl-[acyl-carrier protein] + NADP+ in the cytoplasm. 3-oxoacyl-[acyl-carrier-protein] reductase (n-C6:0) (EC 1.1.1.100), encoded by KPNIH18_RS15095 or KPNIH18_RS11390 or KPNIH18_RS08870 or KPNIH18_RS19460 or KPNIH18_RS06485. MetaNetX MNXR68190.
- (R)-3-Hydroxyhexanoyl-[acyl-carrier protein] -> H2O + trans-Hex-2-enoyl-[acyl-carrier protein] in the cytoplasm. 3-hydroxyacyl-[acyl-carrier-protein] dehydratase (n-C6:0) (EC 4.2.1.59), no gene assigned. MetaNetX MNXR68177.
- H+ + NADH + trans-Hex-2-enoyl-[acyl-carrier protein] -> Hexanoyl-ACP (n-C6:0ACP) + NAD+ in the cytoplasm. enoyl-[acyl-carrier-protein] reductase (NADH) (n-C6:0) (EC 1.3.1.9), encoded by KPNIH18_RS09615. MetaNetX MNXR68780.
- H+ + Hexanoyl-ACP (n-C6:0ACP) + Malonyl-[acyl-carrier protein] -> 3-Oxooctanoyl-[acyl-carrier protein] + acyl carrier protein + CO2 in the cytoplasm. 3-oxoacyl-[acyl-carrier-protein] synthase (n-C8:0) (EC 2.3.1.41), encoded by ((KPNIH18_RS07985 or KPNIH18_RS11380) and KPNIH18_RS11400) or KPNIH18_RS26735. MetaNetX MNXR81386.
- 3-Oxooctanoyl-[acyl-carrier protein] + H+ + NADPH <-> (R)-3-Hydroxyoctanoyl-[acyl-carrier protein] + NADP+ in the cytoplasm. 3-oxoacyl-[acyl-carrier-protein] reductase (n-C8:0) (EC 1.1.1.100), encoded by KPNIH18_RS06485 or KPNIH18_RS08870 or KPNIH18_RS19460 or KPNIH18_RS15095 or KPNIH18_RS11390. MetaNetX MNXR68191.
- (R)-3-Hydroxyoctanoyl-[acyl-carrier protein] -> H2O + trans-Oct-2-enoyl-[acyl-carrier protein] in the cytoplasm. 3-hydroxyacyl-[acyl-carrier-protein] dehydratase (n-C8:0) (EC 4.2.1.59), no gene assigned. MetaNetX MNXR68178.
- H+ + NADH + trans-Oct-2-enoyl-[acyl-carrier protein] -> NAD+ + Octanoyl-ACP (n-C8:0ACP) in the cytoplasm. enoyl-[acyl-carrier-protein] reductase (NADH) (n-C8:0) (EC 1.3.1.9), encoded by KPNIH18_RS09615. MetaNetX MNXR68782.
- 6-methyl-heptanoyl-ACP + H+ + Malonyl-[acyl-carrier protein] -> 8-methyl-3-oxo-nonanoyl-ACP + acyl carrier protein + CO2 in the cytoplasm. 6-methyl-heptanoyl-ACPmalonyl-[acyl-carrier-protein] C-acyltransferase (decarboxylating) (EC 2.3.1.41), encoded by (KPNIH18_RS11380 or KPNIH18_RS07985) and KPNIH18_RS11400. MetaNetX MNXR47570.
- 8-methyl-3-oxo-nonanoyl-ACP + H+ + NADPH <-> 8-methyl-3-hydroxy-nonanoyl-ACP + NADP+ in the cytoplasm. 8-methyl-3-oxo-nonanoyl-ACPNADP+ oxidoreductase (EC 1.1.1.100), encoded by KPNIH18_RS06485 or KPNIH18_RS08870 or KPNIH18_RS19460 or KPNIH18_RS11390 or KPNIH18_RS15095. MetaNetX MNXR27692.
- 8-methyl-nonanoyl-ACP + H+ + Malonyl-[acyl-carrier protein] -> 10-methyl-3-oxo-undecanoyl-ACP + acyl carrier protein + CO2 in the cytoplasm. 8-methyl-nonanoyl-ACPmalonyl-[acyl-carrier-protein] C-acyltransferase (decarboxylating) (EC 2.3.1.41), encoded by (KPNIH18_RS11380 or KPNIH18_RS07985) and KPNIH18_RS11400. MetaNetX MNXR47571.
- 10-methyl-3-oxo-undecanoyl-ACP + H+ + NADPH <-> 10-methyl-3-hydroxy-undecanoyl-ACP + NADP+ in the cytoplasm. 10-methyl-3-oxo-undecanoyl-ACPNADP+ oxidoreductase (EC 1.1.1.100), encoded by KPNIH18_RS11390 or KPNIH18_RS15095 or KPNIH18_RS19460 or KPNIH18_RS08870 or KPNIH18_RS06485. MetaNetX MNXR27696.
- Acetyl-ACP + H+ + Malonyl-[acyl-carrier protein] -> acyl carrier protein + Acetoacetyl-ACP + CO2 in the cytoplasm. beta-ketoacyl-ACP synthase (EC 2.3.1.41), encoded by ((KPNIH18_RS07985 or KPNIH18_RS11380) and KPNIH18_RS11400) or KPNIH18_RS26735. MetaNetX MNXR83172.
- Acetoacetyl-ACP + H+ + NADPH <-> (3R)-3-Hydroxyacyl-[acyl-carrier protein] + NADP+ in the cytoplasm. 3-oxoacyl-[acyl-carrier-protein] reductase (n-C4:0) (EC 1.1.1.100), encoded by KPNIH18_RS08870 or KPNIH18_RS19460 or KPNIH18_RS15095 or KPNIH18_RS11390 or KPNIH18_RS06485. MetaNetX MNXR74285.
- (3R)-3-Hydroxyacyl-[acyl-carrier protein] -> But-2-enoyl-[acyl-carrier protein] + H2O in the cytoplasm. 3-hydroxyacyl-[acyl-carrier-protein] dehydratase (n-C4:0) (EC 4.2.1.59), no gene assigned. MetaNetX MNXR71008.
- But-2-enoyl-[acyl-carrier protein] + H+ + NADH -> Butyryl-ACP (n-C4:0ACP) + NAD+ in the cytoplasm. enoyl-[acyl-carrier-protein] reductase (NADH) (n-C4:0) (EC 1.3.1.9), encoded by KPNIH18_RS09615.
- 12-methyl-trans-tridec-2-enoyl-ACP + H+ + NADH -> 12-methyl-tridecanoyl-ACP + NAD+ in the cytoplasm. 12-methyl-trans-tridec-2-enoyl-ACPNAD+ oxidoreductase (A-specific) (EC 1.3.1.9), encoded by KPNIH18_RS09615. MetaNetX MNXR27723.
- 14-methyl-trans-pentadec-2-enoyl-ACP + H+ + NADH -> 14-methyl-pentadecanoyl-ACP + NAD+ in the cytoplasm. 14-methyl-trans-pentadec-2-enoyl-ACPNAD+ oxidoreductase (A-specific) (EC 1.3.1.9), encoded by KPNIH18_RS09615. MetaNetX MNXR27724.
- H+ + NADH + trans-Hexadec-2-enoyl-[acyl-carrier protein] -> NAD+ + Palmitoyl-ACP (n-C16:0ACP) in the cytoplasm. enoyl-[acyl-carrier-protein] reductase (NADH) (n-C16:0) (EC 1.3.1.9), encoded by KPNIH18_RS09615. MetaNetX MNXR74372.
- 4-methyl-trans-pent-2-enoyl-ACP + H+ + NADH -> 4-methyl-pentanoyl-ACP + NAD+ in the cytoplasm. 4-methyl-trans-pent-2-enoyl-ACPNAD+ oxidoreductase (A-specific) (EC 1.3.1.9), encoded by KPNIH18_RS09615. MetaNetX MNXR27719.
- 6-methyl-trans-hept-2-enoyl-ACP + H+ + NADH -> 6-methyl-heptanoyl-ACP + NAD+ in the cytoplasm. 6-methyl-trans-hept-2-enoyl-ACPNAD+ oxidoreductase (A-specific) (EC 1.3.1.9), encoded by KPNIH18_RS09615. MetaNetX MNXR27720.
- 8-methyl-trans-non-2-enoyl-ACP + H+ + NADH -> 8-methyl-nonanoyl-ACP + NAD+ in the cytoplasm. 8-methyl-trans-non-2-enoyl-ACPNAD+ oxidoreductase (A-specific) (EC 1.3.1.9), encoded by KPNIH18_RS09615. MetaNetX MNXR27721.
- 2-Methylprop-2-enoyl-CoA + H2O -> (S)-3-Hydroxyisobutyryl-CoA in the cytoplasm. 3-hydroxyacyl-CoA dehydratase (3-hydroxyisobutyryl-CoA) (EC 4.2.1.17), encoded by KPNIH18_RS05695 or KPNIH18_RS26685. MetaNetX MNXR32870.
- 2-methylcrotonoyl-CoA(4-) + H2O <-> (2S,3S)-3-hydroxy-2-methylbutanoyl-CoA(4-) in the cytoplasm. 2-Methylprop-2-enoyl-CoA (2-Methylbut-2-enoyl-CoA) (EC 4.2.1.17), encoded by KPNIH18_RS26685 or KPNIH18_RS05695. MetaNetX MNXR1873.
- (2S,3S)-3-hydroxy-2-methylbutanoyl-CoA(4-) + NAD+ <-> 2-methylacetoacetyl-CoA(4-) + H+ + NADH in the cytoplasm. 3-hydroxyacyl-CoA dehydrogenase (2-Methylacetoacetyl-CoA) (EC 1.1.1.35), encoded by (unknown gene and (KPNIH18_RS26685 or KPNIH18_RS05695 or WP_071526697.1 or KPNIH18_RS12415)) or WP_071526697.1 or KPNIH18_RS12415 or KPNIH18_RS26685 or KPNIH18_RS05695. MetaNetX MNXR2909.
- ATP + CoA + tetradecanoate (n-C14:0) -> AMP + Diphosphate + Tetradecanoyl-CoA (n-C14:0CoA) in the cytoplasm. Fatty-Acid- Coenzyme A Ligase (Tetradecanoate) (EC 6.2.1.3), encoded by WP_004150815.1 or KPNIH18_RS20390 or WP_002910904.1.
- FAD + Tetradecanoyl-CoA (n-C14:0CoA) <-> FADH2 + trans-Tetradec-2-enoyl-CoA in the cytoplasm. acyl-CoA dehydrogenase (tetradecanoyl-CoA) (EC 1.3.3.6, 1.3.8.7, 1.3.8.8), encoded by KPNIH18_RS22250 or WP_004151338.1 or KPNIH18_RS22260.
- (S)-3-Hydroxytetradecanoyl-CoA <-> H2O + trans-Tetradec-2-enoyl-CoA in the cytoplasm. 3-hydroxyacyl-CoA dehydratase (3-hydroxytetradecanoyl-CoA) (EC 4.2.1.17), encoded by KPNIH18_RS26685 or KPNIH18_RS05695. MetaNetX MNXR1870.
- ATP + CoA + Hexadecanoate (n-C16:0) -> AMP + Palmitoyl-CoA (n-C16:0CoA) + Diphosphate in the cytoplasm. C160 Fatty Acid Activation (EC 6.2.1.3), encoded by WP_002910904.1 or WP_004150815.1 or KPNIH18_RS20390.
- FAD + Palmitoyl-CoA (n-C16:0CoA) <-> FADH2 + trans-Hexadec-2-enoyl-CoA in the cytoplasm. acyl-CoA dehydrogenase (hexadecanoyl-CoA) (EC 1.3.3.6, 1.3.8.7, 1.3.8.8), encoded by WP_004151338.1 or KPNIH18_RS22260 or KPNIH18_RS22250.
- (S)-3-Hydroxyhexadecanoyl-CoA <-> H2O + trans-Hexadec-2-enoyl-CoA in the cytoplasm. 3-hydroxyacyl-CoA dehydratase (3-hydroxyhexadecanoyl-CoA) (EC 4.2.1.17), encoded by KPNIH18_RS26685 or KPNIH18_RS05695. MetaNetX MNXR1871.
- ATP + CoA + Hexadecenoate (n-C16:1) <-> AMP + Hexadecenoyl-CoA (n-C16:1CoA) + Diphosphate in the cytoplasm. Fatty-Acid- Coenzyme A Ligase (Hexadecenoate), encoded by WP_002910904.1 or WP_004150815.1 or KPNIH18_RS20390. MetaNetX MNXR99156.
- ATP + CoA + octadecanoate (n-C18:0) -> AMP + Diphosphate + Stearoyl-CoA (n-C18:0CoA) in the cytoplasm. C180 Fatty Acid Activation (EC 6.2.1.3), encoded by WP_002910904.1 or WP_004150815.1 or KPNIH18_RS20390.
- ATP + CoA + octadecenoate (n-C18:1) -> AMP + Octadecenoyl-CoA (n-C18:1CoA) + Diphosphate in the cytoplasm. C181 Fatty Acid Activation (EC 6.2.1.3), encoded by WP_002910904.1 or KPNIH18_RS20390 or WP_004150815.1.
- ATP + CoA + Fatty acid (Anteiso-C15:0) <-> fa4coa,Anteiso-C15:0 CoA Anteisopentadecanoyl-CoA + AMP + Diphosphate in the cytoplasm. fatty-acid--CoA ligase (ANTEISO15) (EC 6.2.1.3), encoded by WP_004150815.1 or KPNIH18_RS20390 or WP_002910904.1. MetaNetX MNXR27602.
- ATP + CoA + Fatty acid (Anteiso-C17:0) <-> fa12coa,Anteiso-C17:0 CoA Anteisoheptadecanoyl-CoA + AMP + Diphosphate in the cytoplasm. fatty-acid--CoA ligase (ANTEISO17) (EC 6.2.1.3), encoded by WP_002910904.1 or WP_004150815.1 or KPNIH18_RS20390. MetaNetX MNXR27605.
- ATP + CoA + Fatty acid (Iso-C14:0) <-> AMP + fa1coa,Iso-C14:0 CoA Isotetradecanoyl-CoA + Diphosphate in the cytoplasm. fatty-acid--CoA ligase (ISO14) (EC 6.2.1.3), encoded by KPNIH18_RS20390 or WP_004150815.1 or WP_002910904.1. MetaNetX MNXR27601.
- ATP + CoA + Fatty acid (Iso-C15:0) <-> AMP + fa3coa,Iso-C15:0 CoA Isopentadecanoyl-CoA + Diphosphate in the cytoplasm. fatty-acid--CoA ligase (ISO15) (EC 6.2.1.3), encoded by WP_002910904.1 or WP_004150815.1 or KPNIH18_RS20390. MetaNetX MNXR27603.
- ATP + CoA + Fatty acid (iso-C16:0) <-> AMP + fa6coa,Iso-C16:0 CoA Isohexadecanoyl-CoA + Diphosphate in the cytoplasm. fatty-acid--CoA ligase (ISO16) (EC 6.2.1.3), encoded by WP_002910904.1 or KPNIH18_RS20390 or WP_004150815.1. MetaNetX MNXR27604.
- ATP + CoA + Fatty acid (Iso-C17:0) <-> AMP + fa11coa, Iso-C17:0 CoA Isoheptadecanoyl-CoA + Diphosphate in the cytoplasm. fatty-acid--CoA ligase (ISO17) (EC 6.2.1.3), encoded by WP_002910904.1 or WP_004150815.1 or KPNIH18_RS20390. MetaNetX MNXR27606.
- Acetoacetyl-CoA + H+ + NADH <-> (S)-3-hydroxybutanoyl-CoA(4-) + NAD+ in the cytoplasm. 3-hydroxyacyl-CoA dehydrogenase (acetoacetyl-CoA) (EC 1.1.1.35), encoded by ((KPNIH18_RS12415 or WP_071526697.1 or KPNIH18_RS05695 or KPNIH18_RS26685) and unknown gene) or KPNIH18_RS05695 or KPNIH18_RS26685 or KPNIH18_RS12415 or WP_071526697.1. MetaNetX MNXR2899.
- (S)-3-hydroxybutanoyl-CoA(4-) <-> crotonoyl-CoA(4-) + H2O in the cytoplasm. 3-hydroxyacyl-CoA dehydratase (3-hydroxybutanoyl-CoA) (EC 4.2.1.17), encoded by KPNIH18_RS26685 or KPNIH18_RS05695. MetaNetX MNXR1863.
- 3-Oxohexanoyl-CoA + H+ + NADH <-> (S)-3-Hydroxyhexanoyl-CoA + NAD+ in the cytoplasm. 3-hydroxyacyl-CoA dehydrogenase (3-oxohexanoyl-CoA) (EC 1.1.1.35), encoded by (unknown gene and (WP_071526697.1 or KPNIH18_RS12415 or KPNIH18_RS26685 or KPNIH18_RS05695)) or KPNIH18_RS05695 or KPNIH18_RS26685 or KPNIH18_RS12415 or WP_071526697.1. MetaNetX MNXR2901.
- 3-Oxooctanoyl-CoA + H+ + NADH <-> (S)-3-Hydroxyoctanoyl-CoA + NAD+ in the cytoplasm. 3-hydroxyacyl-CoA dehydrogenase (3-oxooctanoyl-CoA) (EC 1.1.1.35), encoded by ((KPNIH18_RS05695 or KPNIH18_RS26685 or KPNIH18_RS12415 or WP_071526697.1) and unknown gene) or WP_071526697.1 or KPNIH18_RS12415 or KPNIH18_RS26685 or KPNIH18_RS05695. MetaNetX MNXR2902.
- 3-Oxodecanoyl-CoA + H+ + NADH <-> (S)-3-Hydroxydecanoyl-CoA + NAD+ in the cytoplasm. 3-hydroxyacyl-CoA dehydrogenase (3-oxodecanoyl-CoA) (EC 1.1.1.35), encoded by (unknown gene and (KPNIH18_RS12415 or WP_071526697.1 or KPNIH18_RS05695 or KPNIH18_RS26685)) or WP_071526697.1 or KPNIH18_RS12415 or KPNIH18_RS26685 or KPNIH18_RS05695. MetaNetX MNXR2903.
- 3-Oxododecanoyl-CoA + H+ + NADH <-> (S)-3-Hydroxydodecanoyl-CoA + NAD+ in the cytoplasm. 3-hydroxyacyl-CoA dehydrogenase (3-oxododecanoyl-CoA) (EC 1.1.1.35), encoded by (unknown gene and (KPNIH18_RS12415 or WP_071526697.1 or KPNIH18_RS05695 or KPNIH18_RS26685)) or KPNIH18_RS26685 or KPNIH18_RS05695 or WP_071526697.1 or KPNIH18_RS12415. MetaNetX MNXR2904.
- 3-Oxotetradecanoyl-CoA + H+ + NADH <-> (S)-3-Hydroxytetradecanoyl-CoA + NAD+ in the cytoplasm. 3-hydroxyacyl-CoA dehydrogenase (3-oxotetradecanoyl-CoA) (EC 1.1.1.35), encoded by ((KPNIH18_RS05695 or KPNIH18_RS26685 or KPNIH18_RS12415 or WP_071526697.1) and unknown gene) or WP_071526697.1 or KPNIH18_RS12415 or KPNIH18_RS26685 or KPNIH18_RS05695. MetaNetX MNXR2905.
- 3-oxopalmitoyl-CoA(4-) + H+ + NADH <-> (S)-3-Hydroxyhexadecanoyl-CoA + NAD+ in the cytoplasm. 3-hydroxyacyl-CoA dehydrogenase (3-oxohexadecanoyl-CoA) (EC 1.1.1.35), encoded by (unknown gene and (KPNIH18_RS05695 or KPNIH18_RS26685 or KPNIH18_RS12415 or WP_071526697.1)) or KPNIH18_RS12415 or WP_071526697.1 or KPNIH18_RS05695 or KPNIH18_RS26685. MetaNetX MNXR2906.
- (3S)-3-Hydroxyadipyl-CoA + NAD+ -> H+ + NADH + 3-Oxoadipyl-CoA in the cytoplasm. 3-hydroxyadipyl-CoA dehydrogenase (NADH) (EC 1.1.1.35), encoded by (unknown gene and (KPNIH18_RS05695 or KPNIH18_RS26685 or KPNIH18_RS12415 or WP_071526697.1)) or KPNIH18_RS12415 or WP_071526697.1 or KPNIH18_RS05695 or KPNIH18_RS26685. MetaNetX MNXR60328.
- docosanoylcoa + H2O <-> CoA + Behenic acid + H+ in the cytoplasm. Palmitoyl Coenzyme A Hydrolase, encoded by WP_004151123.1 or KPNIH18_RS27330. MetaNetX MNXR103463.
- H2O + tetracosanoyl-CoA (n-C24:0CoA) <-> CoA + H+ + lignocerate in the cytoplasm. Palmitoyl Coenzyme A Hydrolase (EC 3.1.2.2), encoded by KPNIH18_RS27330 or WP_004151123.1.
- H2O + nervonyl coenzyme A <-> CoA + H+ + nervonate in the cytoplasm. RE3237, encoded by WP_004151123.1 or KPNIH18_RS27330. MetaNetX MNXR103843.
- 11-cis-eicosenoyl-CoA + H2O <-> Eicosenoic acid + CoA + H+ in the cytoplasm. RE3238, encoded by KPNIH18_RS27330 or WP_004151123.1. MetaNetX MNXR103844.
- cis-13-docosenoyl-CoA + H2O <-> CoA + docosenoic acid (C22:1) + H+ in the cytoplasm. RE3239, encoded by KPNIH18_RS27330 or WP_004151123.1. MetaNetX MNXR103845.